One subsystem of ccme_p (ZOROLOLO/Chroococcidiopsis_GEM), a genome-scale metabolic model of an organism or community that the file does not name: 49 reactions and 5 genes.

reaction | equation | compartment | EC | gene rule | PMID
Succinyl-CoA:acetyl-CoA C-acyltransferase | CoA + 3-Oxoadipyl-CoA => Acetyl-CoA + Succinyl-CoA | cytosol | 2.3.1.16, 2.3.1.9 | NZ_CP083761_1_3065 or NZ_CP083761_1_3509 | -
Acetyl-CoA:acetyl-CoA C-acetyltransferase | 2 Acetyl-CoA <=> CoA + Acetoacetyl-CoA | cytosol | 2.3.1.16, 2.3.1.9 | NZ_CP083761_1_3065 or NZ_CP083761_1_3509 | -
(S)-3-Hydroxybutanoyl-CoA:NAD+ oxidoreductase | NAD + (S)-3-Hydroxybutyryl-CoA <=> H+ + NADH + Acetoacetyl-CoA | cytosol | 1.1.1.35 | NZ_CP083761_1_2236 or NZ_CP083761_1_3066 or NZ_CP083762_1_676 | -
acetyl-CoA:propanoyl-CoA 2-C-acetyltransferase | Acetyl-CoA + Propionyl-CoA <=> CoA + 2-Methylacetoacetyl-CoA | cytosol | 2.3.1.16, 2.3.1.9 | NZ_CP083761_1_3065 or NZ_CP083761_1_3509 | -
butanoyl-CoA:acetyl-CoA C-butanoyltransferase | Acetyl-CoA + Butyryl-CoA <=> CoA + 3-Oxohexanoyl-CoA | cytosol | 2.3.1.16, 2.3.1.9 | NZ_CP083761_1_3065 or NZ_CP083761_1_3509 | -
(S)-Hydroxyhexanoyl-CoA:NAD+ oxidoreductase | NAD + (S)-Hydroxyhexanoyl-CoA <=> H+ + NADH + 3-Oxohexanoyl-CoA | cytosol | 1.1.1.35 | NZ_CP083761_1_2236 or NZ_CP083761_1_3066 or NZ_CP083762_1_676 | -
Octanoyl-CoA:acetyl-CoA C-acyltransferase | Acetyl-CoA + Octanoyl-CoA <=> CoA + 3-Oxodecanoyl-CoA | cytosol | 2.3.1.16, 2.3.1.9 | NZ_CP083761_1_3065 or NZ_CP083761_1_3509 | -
(S)-Hydroxydecanoyl-CoA:NAD+ oxidoreductase | NAD + (S)-Hydroxydecanoyl-CoA <=> H+ + NADH + 3-Oxodecanoyl-CoA | cytosol | 1.1.1.35 | NZ_CP083761_1_2236 or NZ_CP083761_1_3066 or NZ_CP083762_1_676 | -
myristoyl-CoA:acetylCoA C-myristoyltransferase | Acetyl-CoA + Myristoyl-CoA <=> CoA + 3-Oxopalmitoyl-CoA | cytosol | 2.3.1.16, 2.3.1.9 | NZ_CP083761_1_3065 or NZ_CP083761_1_3509 | -
(S)-3-Hydroxyhexadecanoyl-CoA:NAD+ oxidoreductase | NAD + (S)-3-Hydroxyhexadecanoyl-CoA <=> H+ + NADH + 3-Oxopalmitoyl-CoA | cytosol | 1.1.1.35 | NZ_CP083761_1_2236 or NZ_CP083761_1_3066 or NZ_CP083762_1_676 | -
Decanoyl-CoA:acetyl-CoA C-acyltransferase | Acetyl-CoA + Decanoyl-CoA <=> CoA + 3-Oxododecanoyl-CoA | cytosol | 2.3.1.16, 2.3.1.9 | NZ_CP083761_1_3065 or NZ_CP083761_1_3509 | -
(S)-3-Hydroxydodecanoyl-CoA:NAD+ oxidoreductase | NAD + (S)-3-Hydroxydodecanoyl-CoA <=> H+ + NADH + 3-Oxododecanoyl-CoA | cytosol | 1.1.1.35 | NZ_CP083761_1_2236 or NZ_CP083761_1_3066 or NZ_CP083762_1_676 | -
Hexanoyl-CoA:acetyl-CoA C-acyltransferase | Acetyl-CoA + Hexanoyl-CoA <=> CoA + 3-Oxooctanoyl-CoA | cytosol | 2.3.1.16, 2.3.1.9 | NZ_CP083761_1_3065 or NZ_CP083761_1_3509 | -
(S)-Hydroxyoctanoyl-CoA:NAD+ oxidoreductase | NAD + (S)-Hydroxyoctanoyl-CoA <=> H+ + NADH + 3-Oxooctanoyl-CoA | cytosol | 1.1.1.35 | NZ_CP083761_1_2236 or NZ_CP083761_1_3066 or NZ_CP083762_1_676 | -
rxn03796 | CoA + Benzoyl acetyl-CoA <=> H+ + Acetyl-CoA + Benzoyl-CoA | cytosol | 2.3.1.16, 2.3.1.9 | NZ_CP083761_1_3065 or NZ_CP083761_1_3509 | -
Acyl-CoA:acetyl-CoA C-acyltransferase | Acetyl-CoA + Acyl-CoA <=> CoA + 3-Oxoacyl-CoA | cytosol | 2.3.1.16, 2.3.1.9 | NZ_CP083761_1_3065 or NZ_CP083761_1_3509 | -
(3S)-3-Hydroxyacyl-CoA:NAD+ oxidoreductase | NAD + (S)-3-Hydroxyacyl-CoA <=> H+ + NADH + 3-Oxoacyl-CoA | cytosol | 1.1.1.35 | NZ_CP083761_1_2236 or NZ_CP083761_1_3066 or NZ_CP083762_1_676 | -
Lauroyl-CoA:acetyl-CoA C-acyltransferase | Acetyl-CoA + Lauroyl-CoA <=> CoA + 3-Oxotetradecanoyl-CoA | cytosol | 2.3.1.16, 2.3.1.9 | NZ_CP083761_1_3065 or NZ_CP083761_1_3509 | -
(S)-3-Hydroxytetradecanoyl-CoA:NAD+ oxidoreductase | H+ + NADH + 3-Oxotetradecanoyl-CoA => NAD + (S)-3-Hydroxytetradecanoyl-CoA | cytosol | 1.1.1.35 | NZ_CP083761_1_2236 or NZ_CP083761_1_3066 or NZ_CP083762_1_676 | -
(S)-3-Hydroxytetradecanoyl-CoA hydro-lyase | (S)-3-Hydroxytetradecanoyl-CoA <=> H2O + (2E)-Tetradecenoyl-CoA | cytosol | 4.2.1.17 | NZ_CP083761_1_3066 | -
rxn07681 | Acetyl-CoA + OPC6-CoA <=> CoA + 3-Oxo-OPC8-CoA | cytosol | 2.3.1.16, 2.3.1.9 | NZ_CP083761_1_3065 or NZ_CP083761_1_3509 | -
rxn07680 | NAD + 3-Hydroxy-OPC8-CoA <=> H+ + NADH + 3-Oxo-OPC8-CoA | cytosol | 1.1.1.35 | NZ_CP083761_1_2236 or NZ_CP083761_1_3066 or NZ_CP083762_1_676 | -
rxn07685 | Acetyl-CoA + OPC4-CoA <=> CoA + 3-Oxo-OPC6-CoA | cytosol | 2.3.1.16, 2.3.1.9 | NZ_CP083761_1_3065 or NZ_CP083761_1_3509 | -
rxn07684 | NAD + 3-Hydroxy-OPC6-CoA <=> H+ + NADH + 3-Oxo-OPC6-CoA | cytosol | 1.1.1.35 | NZ_CP083761_1_2236 or NZ_CP083761_1_3066 or NZ_CP083762_1_676 | -
rxn07689 | Acetyl-CoA + (+)-7-Isojasmonic acid CoA <=> CoA + 3-Oxo-OPC4-CoA | cytosol | 2.3.1.16, 2.3.1.9 | NZ_CP083761_1_3065 or NZ_CP083761_1_3509 | -
rxn07688 | NAD + 3-Hydroxy-OPC4-CoA <=> H+ + NADH + 3-Oxo-OPC4-CoA | cytosol | 1.1.1.35 | NZ_CP083761_1_2236 or NZ_CP083761_1_3066 or NZ_CP083762_1_676 | -
rxn07727 | Acetyl-CoA + (4Z,7Z,10Z,13Z,16Z,19Z)-Docosahexaenoyl-CoA <=> CoA + (6Z,9Z,12Z,15Z,18Z,21Z)-3-Oxotetracosahexa-6,9,12,15,18,21-enoyl-CoA | cytosol | 2.3.1.16, 2.3.1.9 | NZ_CP083761_1_3065 or NZ_CP083761_1_3509 | -
rxn07743 | Acetyl-CoA + (4Z,7Z,10Z,13Z,16Z)-Docosapentaenoyl-CoA <=> CoA + (6Z,9Z,12Z,15Z,18Z)-3-Oxotetracosapenta-6,9,12,15,18-enoyl-CoA | cytosol | 2.3.1.16, 2.3.1.9 | NZ_CP083761_1_3065 or NZ_CP083761_1_3509 | -
7-methyl-3-oxo-6-octenoyl-CoA:acetyl-CoA C-acyltransferase | CoA + 7-Methyl-3-oxo-6-octenoyl-CoA <=> Acetyl-CoA + 5-Methylhex-4-enoyl-CoA | cytosol | 2.3.1.16, 2.3.1.9 | NZ_CP083761_1_3065 or NZ_CP083761_1_3509 | -
3-methylcrotonyl-CoA:acetyl-CoA C-acyltransferase | CoA + 5-Methyl-3-oxo-4-hexenoyl-CoA <=> H+ + Acetyl-CoA + Dimethylacryloyl-CoA | cytosol | 2.3.1.16, 2.3.1.9 | NZ_CP083761_1_3065 or NZ_CP083761_1_3509 | -
(S)-3-Hydroxydodecanoyl-CoA hydro-lyase | (S)-3-Hydroxydodecanoyl-CoA <=> H2O + (2E)-Dodecenoyl-CoA | cytosol | 4.2.1.17 | NZ_CP083761_1_3066 | -
(S)-3-Hydroxyhexadecanoyl-CoA hydro-lyase | (S)-3-Hydroxyhexadecanoyl-CoA <=> H2O + (2E)-Hexadecenoyl-CoA | cytosol | 4.2.1.17 | NZ_CP083761_1_3066 | -
(S)-Hydroxydecanoyl-CoA hydro-lyase | (S)-Hydroxydecanoyl-CoA <=> H2O + (2E)-Decenoyl-CoA | cytosol | 4.2.1.17 | NZ_CP083761_1_3066 | -
(S)-Hydroxyoctanoyl-CoA hydro-lyase | (S)-Hydroxyoctanoyl-CoA <=> H2O + (2E)-Octenoyl-CoA | cytosol | 4.2.1.17 | NZ_CP083761_1_3066 | -
(S)-Hydroxyhexanoyl-CoA hydro-lyase | (S)-Hydroxyhexanoyl-CoA <=> H2O + (2E)-Hexenoyl-CoA | cytosol | 4.2.1.17 | NZ_CP083761_1_3066 | -
3alpha,7alpha,24-trihydroxy-5beta-cholestanoyl-CoA:NAD+ oxidoreductase | NAD + 3alpha,7alpha,24-Trihydroxy-5beta-cholestanoyl-CoA <=> H+ + NADH + 3alpha,7alpha-Dihydroxy-5beta-24-oxocholestanoyl-CoA | cytosol | 1.1.1.35 | NZ_CP083761_1_2236 or NZ_CP083761_1_3066 or NZ_CP083762_1_676 | -
acetyl-CoA C-acyltransferase, putative / 3-ketoacyl-CoA thiolase, putative | CoA + 3alpha,7alpha-Dihydroxy-5beta-24-oxocholestanoyl-CoA => Propionyl-CoA + Chenodeoxyglycocholoyl-CoA | cytosol | 2.3.1.16, 2.3.1.9 | NZ_CP083761_1_3065 or NZ_CP083761_1_3509 | -
3alpha,7alpha,12alpha,24-tetrahydroxy-5beta-cholestanoyl-CoA:NAD+ oxidoreductase | NAD + 3alpha,7alpha,12alpha,24-Tetrahydroxy-5beta-cholestanoyl-CoA <=> H+ + NADH + 3alpha,7alpha,12alpha-Trihydroxy-5beta-24-oxocholestanoyl-CoA | cytosol | 1.1.1.35 | NZ_CP083761_1_2236 or NZ_CP083761_1_3066 or NZ_CP083762_1_676 | -
3alpha,7alpha,12alpha,24-tetrahydroxy-5beta-cholestanoyl-CoA:NAD+ oxidoreductase | NAD + (24R,25R)-3alpha,7alpha,12alpha,24-Tetrahydroxy-5beta-cholestan-26- oyl-CoA <=> H+ + NADH + 3alpha,7alpha,12alpha-Trihydroxy-5beta-24-oxocholestanoyl-CoA | cytosol | 1.1.1.35 | NZ_CP083761_1_2236 or NZ_CP083761_1_3066 or NZ_CP083762_1_676 | -
(3S)-3-Hydroxyacyl-CoA:NAD+ oxidoreductase | NAD + (Hydroxymethylphenyl)succinyl-CoA <=> H+ + NADH + Benzoylsuccinyl-CoA | cytosol | 1.1.1.35 | NZ_CP083761_1_2236 or NZ_CP083761_1_3066 or NZ_CP083762_1_676 | -
(S)-3-hydroxyacyl-CoA:NAD+ oxidoreductase | H+ + NADH + 3-Oxoadipyl-CoA => NAD + (3S)-3-Hydroxyadipyl-CoA | cytosol | 1.1.1.35 | NZ_CP083761_1_2236 or NZ_CP083761_1_3066 or NZ_CP083762_1_676 | -
(3S)-3-Hydroxyacyl-CoA hydro-lyase | (S)-3-Hydroxyacyl-CoA <=> H2O + trans-2-Enoyl-CoA | cytosol | 4.2.1.17 | NZ_CP083761_1_3066 | -
rxn07679 | 3-Hydroxy-OPC8-CoA <=> H2O + trans-2-Enoyl-OPC8-CoA | cytosol | 4.2.1.17 | NZ_CP083761_1_3066 | -
rxn07683 | 3-Hydroxy-OPC6-CoA <=> H2O + trans-2-Enoyl-OPC6-CoA | cytosol | 4.2.1.17 | NZ_CP083761_1_3066 | -
rxn07687 | 3-Hydroxy-OPC4-CoA <=> H2O + trans-2-Enoyl-OPC4-CoA | cytosol | 4.2.1.17 | NZ_CP083761_1_3066 | -
3-hydroxy-5-methylhex-4-enoyl-CoA:NAD+ oxidoreductase | NAD + 3-Hydroxy-5-methylhex-4-enoyl-CoA <=> H+ + NADH + 5-Methyl-3-oxo-4-hexenoyl-CoA | cytosol | 1.1.1.35 | NZ_CP083761_1_2236 or NZ_CP083761_1_3066 or NZ_CP083762_1_676 | -
3-hydroxyacyl-CoA dehydrogenase (3-oxooctadecanoyl-CoA) | NAD + (S)-3-Hydroxyoctadecanoyl-CoA => H+ + NADH + 3-Oxostearoyl-CoA | cytosol | 1.1.1.35 | NZ_CP083761_1_2236 or NZ_CP083761_1_3066 or NZ_CP083762_1_676 | -
3-ketoacyl-CoA thiolase | CoA + 3-Oxostearoyl-CoA => H+ + Acetyl-CoA + Palmitoyl-CoA | cytosol | 2.3.1.16, 2.3.1.9 | NZ_CP083761_1_3065 or NZ_CP083761_1_3509 | -
3-Hydroxy-2-methylpropanoate:NAD+ oxidoreductase | NAD + (2R)-3-hydroxy-2-methylpropanoate <=> H+ + NADH + (2S)-2-methyl-3-oxopropanoate | cytosol | 1.1.1.35 | NZ_CP083761_1_2236 or NZ_CP083761_1_3066 or NZ_CP083762_1_676 | -

Subsystem: pyruvate fermentation to hexanol (engineered)